A KEGG organism pathway
Organism: Thomasclavelia ramosa (Prokaryotes > Bacteria > other Bacillota > Thomasclavelia)
The steps and any description are KEGG's general ones. This genome's genes are matched to them by orthology.

Reaction sequence 1:
1) Pyruvate => (S)-2-Acetolactate. (S)-2-Acetolactate + CO2 <=> 2 Pyruvate (R00226, EC 2.2.1.6). Catalysed by acetolactate synthase I/II/III large subunit: ilvB (EYR00_14205); acetolactate synthase I/III small subunit: ilvN (EYR00_14235).
2) (S)-2-Acetolactate <=> 3-Hydroxy-3-methyl-2-oxobutanoic acid (R05071, EC 1.1.1.86). Catalysed by ketol-acid reductoisomerase: ilvC (EYR00_14230).
3) 3-Hydroxy-3-methyl-2-oxobutanoic acid => (R)-2,3-Dihydroxy-3-methylbutanoate. (R)-2,3-Dihydroxy-3-methylbutanoate + NADP+ <=> 3-Hydroxy-3-methyl-2-oxobutanoic acid + NADPH + H+ (R04440, EC 1.1.1.86). Catalysed by ketol-acid reductoisomerase: ilvC.
  Alternative to steps 2-3: (S)-2-Acetolactate => (R)-2,3-Dihydroxy-3-methylbutanoate. (R)-2,3-Dihydroxy-3-methylbutanoate + NADP+ <=> (S)-2-Acetolactate + NADPH + H+ (R04439, EC 1.1.1.86). Catalysed by ketol-acid reductoisomerase: ilvC.
4) (R)-2,3-Dihydroxy-3-methylbutanoate => 3-Methyl-2-oxobutanoic acid. (R)-2,3-Dihydroxy-3-methylbutanoate <=> 3-Methyl-2-oxobutanoic acid + H2O (R04441, EC 4.2.1.9). Catalysed by dihydroxy-acid dehydratase: EYR00_06080, ilvD (EYR00_14210).
5) 3-Methyl-2-oxobutanoic acid <=> L-Valine. L-Valine + 2-Oxoglutarate <=> 3-Methyl-2-oxobutanoic acid + L-Glutamate (R01214, EC 2.6.1.42). Catalysed by branched-chain amino acid aminotransferase: EYR00_07985.
6) New starting compound: 2-Oxobutanoate => (S)-2-Aceto-2-hydroxybutanoate. Pyruvate + 2-Oxobutanoate <=> (S)-2-Aceto-2-hydroxybutanoate + CO2 (R08648, EC 2.2.1.6). Catalysed by acetolactate synthase I/II/III large subunit: ilvB; acetolactate synthase I/III small subunit: ilvN.
7) (S)-2-Aceto-2-hydroxybutanoate <=> (R)-3-Hydroxy-3-methyl-2-oxopentanoate (R05069, EC 1.1.1.86). Catalysed by ketol-acid reductoisomerase: ilvC.
8) (R)-3-Hydroxy-3-methyl-2-oxopentanoate => (R)-2,3-Dihydroxy-3-methylpentanoate. (R)-2,3-Dihydroxy-3-methylpentanoate + NADP+ <=> (R)-3-Hydroxy-3-methyl-2-oxopentanoate + NADPH + H+ (R05068, EC 1.1.1.86). Catalysed by ketol-acid reductoisomerase: ilvC.
9) (R)-2,3-Dihydroxy-3-methylpentanoate => (S)-3-Methyl-2-oxopentanoic acid. (R)-2,3-Dihydroxy-3-methylpentanoate <=> (S)-3-Methyl-2-oxopentanoic acid + H2O (R05070, EC 4.2.1.9). Catalysed by dihydroxy-acid dehydratase: EYR00_06080, ilvD.
10) (S)-3-Methyl-2-oxopentanoic acid <=> L-Isoleucine. L-Isoleucine + 2-Oxoglutarate <=> (S)-3-Methyl-2-oxopentanoic acid + L-Glutamate (R02199, EC 2.6.1.42). Catalysed by branched-chain amino acid aminotransferase: EYR00_07985.

Reaction sequence 2 (genes listed for only part of it):
1) L-Aspartate => 4-Phospho-L-aspartate. ATP + L-Aspartate <=> ADP + 4-Phospho-L-aspartate (R00480, EC 2.7.2.4). Catalysed by aspartate kinase: EYR00_07885, EYR00_11085, EYR00_12975, EYR00_15155.
2) 4-Phospho-L-aspartate => L-Aspartate 4-semialdehyde. L-Aspartate 4-semialdehyde + Orthophosphate + NADP+ <=> 4-Phospho-L-aspartate + NADPH + H+ (R02291, EC 1.2.1.11). Catalysed by aspartate-semialdehyde dehydrogenase: EYR00_12980.
3) L-Aspartate 4-semialdehyde => L-Homoserine. L-Homoserine + NAD+ <=> L-Aspartate 4-semialdehyde + NADH + H+ (R01773, EC 1.1.1.3). Catalysed by homoserine dehydrogenase: EYR00_12970. Alternatively: L-Homoserine + NADP+ <=> L-Aspartate 4-semialdehyde + NADPH + H+ (R01775, EC 1.1.1.3). Catalysed by homoserine dehydrogenase: EYR00_12970.
4) L-Homoserine => O-Succinyl-L-homoserine. Succinyl-CoA + L-Homoserine <=> CoA + O-Succinyl-L-homoserine (R01777, EC 2.3.1.46). Catalysed by homoserine O-succinyltransferase/O-acetyltransferase: metA (EYR00_05385).
5) O-Succinyl-L-homoserine => L-Cystathionine. O-Succinyl-L-homoserine + L-Cysteine <=> L-Cystathionine + Succinate (R03260, EC 2.5.1.48). Catalysed by cystathionine gamma-synthase: EYR00_02530.
6) From the product of step 3: L-Homoserine => O-Phospho-L-homoserine. ATP + L-Homoserine <=> ADP + O-Phospho-L-homoserine (R01771, EC 2.7.1.39). Catalysed by homoserine kinase: EYR00_12960.
7) O-Phospho-L-homoserine => L-Cystathionine. Reaction R13363. No gene is listed for this step.
8) L-Cystathionine => L-Homocysteine. L-Cystathionine + H2O <=> L-Homocysteine + Ammonia + Pyruvate (R01286, EC 4.4.1.13). Catalysed by cysteine-S-conjugate beta-lyase: EYR00_01700, EYR00_02535, EYR00_02755, EYR00_08775.
9) L-Homocysteine => L-Methionine. 5-Methyltetrahydrofolate + L-Homocysteine <=> Tetrahydrofolate + L-Methionine (R00946, EC 2.1.1.13). Catalysed by 5-methyltetrahydrofolate--homocysteine methyltransferase: EYR00_09650. Alternatively: 5-Methyltetrahydropteroyltri-L-glutamate + L-Homocysteine <=> Tetrahydropteroyltri-L-glutamate + L-Methionine (R04405, EC 2.1.1.14). Catalysed by 5-methyltetrahydropteroyltriglutamate--homocysteine methyltransferase: metE (EYR00_10220).

Reaction sequence 3:
1) L-Aspartate => 4-Phospho-L-aspartate. Reaction R00480 (EYR00_07885, EYR00_11085, EYR00_12975, EYR00_15155), as in step 1 of reaction sequence 2.
2) 4-Phospho-L-aspartate => L-Aspartate 4-semialdehyde. Reaction R02291 (EYR00_12980), as in step 2 of reaction sequence 2.
3) L-Aspartate 4-semialdehyde => (2S,4S)-4-Hydroxy-2,3,4,5-tetrahydrodipicolinate. L-Aspartate 4-semialdehyde + Pyruvate <=> (2S,4S)-4-Hydroxy-2,3,4,5-tetrahydrodipicolinate + H2O (R10147, EC 4.3.3.7). Catalysed by 4-hydroxy-tetrahydrodipicolinate synthase: EYR00_07880, EYR00_15150.
4) (2S,4S)-4-Hydroxy-2,3,4,5-tetrahydrodipicolinate => 2,3,4,5-Tetrahydrodipicolinate. 2,3,4,5-Tetrahydrodipicolinate + NAD+ + H2O <=> (2S,4S)-4-Hydroxy-2,3,4,5-tetrahydrodipicolinate + NADH + H+ (R04198, EC 1.17.1.8). Catalysed by 4-hydroxy-tetrahydrodipicolinate reductase: EYR00_15145. Alternatively: 2,3,4,5-Tetrahydrodipicolinate + NADP+ + H2O <=> (2S,4S)-4-Hydroxy-2,3,4,5-tetrahydrodipicolinate + NADPH + H+ (R04199, EC 1.17.1.8). Catalysed by 4-hydroxy-tetrahydrodipicolinate reductase: EYR00_15145.
5) 2,3,4,5-Tetrahydrodipicolinate => LL-2,6-Diaminoheptanedioate. LL-2,6-Diaminoheptanedioate + 2-Oxoglutarate <=> 2,3,4,5-Tetrahydrodipicolinate + L-Glutamate + H2O (R07613, EC 2.6.1.83). Catalysed by LL-diaminopimelate aminotransferase: EYR00_05145.
6) LL-2,6-Diaminoheptanedioate <=> meso-2,6-Diaminoheptanedioate (R02735, EC 5.1.1.7). Catalysed by diaminopimelate epimerase: EYR00_10610.
7) meso-2,6-Diaminoheptanedioate => L-Lysine. meso-2,6-Diaminoheptanedioate <=> L-Lysine + CO2 (R00451, EC 4.1.1.20). Catalysed by diaminopimelate decarboxylase: lysA (EYR00_15140).

Reaction sequence 4:
1) 5-Phospho-alpha-D-ribose 1-diphosphate => 1-(5-Phospho-D-ribosyl)-ATP. 1-(5-Phospho-D-ribosyl)-ATP + Diphosphate <=> ATP + 5-Phospho-alpha-D-ribose 1-diphosphate (R01071, EC 2.4.2.17). Catalysed by ATP phosphoribosyltransferase: EYR00_09055; ATP phosphoribosyltransferase regulatory subunit: EYR00_09060.
2) 1-(5-Phospho-D-ribosyl)-ATP => Phosphoribosyl-AMP. 1-(5-Phospho-D-ribosyl)-ATP + H2O <=> Phosphoribosyl-AMP + Diphosphate (R04035, EC 3.6.1.31). Catalysed by phosphoribosyl-AMP cyclohydrolase / phosphoribosyl-ATP pyrophosphohydrolase: EYR00_09025.
3) Phosphoribosyl-AMP => 5-(5-Phospho-D-ribosylaminoformimino)-1-(5-phosphoribosyl)-imidazole-4-carboxamide. Phosphoribosyl-AMP + H2O <=> 5-(5-Phospho-D-ribosylaminoformimino)-1-(5-phosphoribosyl)-imidazole-4-carboxamide (R04037, EC 3.5.4.19). Catalysed by phosphoribosyl-AMP cyclohydrolase / phosphoribosyl-ATP pyrophosphohydrolase: EYR00_09025.
4) 5-(5-Phospho-D-ribosylaminoformimino)-1-(5-phosphoribosyl)-imidazole-4-carboxamide <=> N-(5'-Phospho-D-1'-ribulosylformimino)-5-amino-1-(5''-phospho-D-ribosyl)-4-imidazolecarboxamide (R04640, EC 5.3.1.16). Catalysed by phosphoribosylformimino-5-aminoimidazole carboxamide ribotide isomerase: hisA (EYR00_09035).
5) N-(5'-Phospho-D-1'-ribulosylformimino)-5-amino-1-(5''-phospho-D-ribosyl)-4-imidazolecarboxamide => D-erythro-1-(Imidazol-4-yl)glycerol 3-phosphate. N-(5'-Phospho-D-1'-ribulosylformimino)-5-amino-1-(5''-phospho-D-ribosyl)-4-imidazolecarboxamide + L-Glutamine <=> D-erythro-1-(Imidazol-4-yl)glycerol 3-phosphate + 1-(5'-Phosphoribosyl)-5-amino-4-imidazolecarboxamide + L-Glutamate (R04558, EC 4.3.2.10). Catalysed by imidazole glycerol-phosphate synthase subunit HisF: hisF (EYR00_09030); imidazole glycerol-phosphate synthase subunit HisH: hisH (EYR00_09040).
6) D-erythro-1-(Imidazol-4-yl)glycerol 3-phosphate => 3-(Imidazol-4-yl)-2-oxopropyl phosphate. D-erythro-1-(Imidazol-4-yl)glycerol 3-phosphate <=> 3-(Imidazol-4-yl)-2-oxopropyl phosphate + H2O (R03457, EC 4.2.1.19). Catalysed by imidazoleglycerol-phosphate dehydratase: hisB (EYR00_09045).
7) 3-(Imidazol-4-yl)-2-oxopropyl phosphate => L-Histidinol phosphate. L-Histidinol phosphate + 2-Oxoglutarate <=> 3-(Imidazol-4-yl)-2-oxopropyl phosphate + L-Glutamate (R03243, EC 2.6.1.9). Catalysed by histidinol-phosphate aminotransferase: EYR00_04535.
8) L-Histidinol phosphate => L-Histidinol. L-Histidinol phosphate + H2O <=> L-Histidinol + Orthophosphate (R03013, EC 3.1.3.15). Catalysed by histidinol-phosphatase (PHP family): EYR00_03485, EYR00_08725, EYR00_09020, EYR00_13785.
9) L-Histidinol => L-Histidinal. L-Histidinol + NAD+ <=> L-Histidinal + NADH + H+ (R03012, EC 1.1.1.23). Catalysed by histidinol dehydrogenase: hisD (EYR00_09050).
10) L-Histidinal => L-Histidine. L-Histidinal + H2O + NAD+ <=> L-Histidine + NADH + H+ (R01163, EC 1.1.1.23). Catalysed by histidinol dehydrogenase: hisD.

Reaction sequence 5:
1) Chorismate => Anthranilate. Chorismate + Ammonia <=> Anthranilate + Pyruvate + H2O (R00985, EC 4.1.3.27). Catalysed by anthranilate synthase component I: EYR00_10185; anthranilate synthase component II: EYR00_10180. Alternatively: Chorismate + L-Glutamine <=> Anthranilate + Pyruvate + L-Glutamate (R00986, EC 4.1.3.27). Catalysed by anthranilate synthase component I: EYR00_10185; anthranilate synthase component II: EYR00_10180.
2) Anthranilate => N-(5-Phospho-D-ribosyl)anthranilate. N-(5-Phospho-D-ribosyl)anthranilate + Diphosphate <=> Anthranilate + 5-Phospho-alpha-D-ribose 1-diphosphate (R01073, EC 2.4.2.18). Catalysed by anthranilate phosphoribosyltransferase: trpD (EYR00_10175).
3) N-(5-Phospho-D-ribosyl)anthranilate <=> 1-(2-Carboxyphenylamino)-1-deoxy-D-ribulose 5-phosphate (R03509, EC 5.3.1.24). Catalysed by phosphoribosylanthranilate isomerase: EYR00_10165.
4) 1-(2-Carboxyphenylamino)-1-deoxy-D-ribulose 5-phosphate => Indoleglycerol phosphate. 1-(2-Carboxyphenylamino)-1-deoxy-D-ribulose 5-phosphate <=> Indoleglycerol phosphate + CO2 + H2O (R03508, EC 4.1.1.48). Catalysed by indole-3-glycerol phosphate synthase: trpC (EYR00_10170).
5) Indoleglycerol phosphate => L-Tryptophan. L-Serine + Indoleglycerol phosphate <=> L-Tryptophan + D-Glyceraldehyde 3-phosphate + H2O (R02722, EC 4.2.1.20). Catalysed by tryptophan synthase alpha chain: EYR00_10155; tryptophan synthase beta chain: trpB (EYR00_10160).

Reaction sequence 6:
1) Glycerone phosphate <=> D-Glyceraldehyde 3-phosphate. D-Glyceraldehyde 3-phosphate <=> Glycerone phosphate (R01015, EC 5.3.1.1). Catalysed by triosephosphate isomerase (TIM): EYR00_14120.
2) D-Glyceraldehyde 3-phosphate <=> 3-Phospho-D-glyceroyl phosphate. D-Glyceraldehyde 3-phosphate + Orthophosphate + NAD+ <=> 3-Phospho-D-glyceroyl phosphate + NADH + H+ (R01061, EC 1.2.1.12). Catalysed by glyceraldehyde 3-phosphate dehydrogenase (phosphorylating): gap (EYR00_02360).
3) 3-Phospho-D-glyceroyl phosphate <=> 3-Phospho-D-glycerate. ATP + 3-Phospho-D-glycerate <=> ADP + 3-Phospho-D-glyceroyl phosphate (R01512, EC 2.7.2.3). Catalysed by phosphoglycerate kinase: EYR00_14125.
4) 3-Phospho-D-glycerate <=> 2-Phospho-D-glycerate. 2-Phospho-D-glycerate <=> 3-Phospho-D-glycerate (R01518, EC 5.4.2.11, 5.4.2.12). Catalysed by 2,3-bisphosphoglycerate-dependent phosphoglycerate mutase: EYR00_05780; 2,3-bisphosphoglycerate-independent phosphoglycerate mutase: EYR00_04505.
5) 2-Phospho-D-glycerate <=> Phosphoenolpyruvate. 2-Phospho-D-glycerate <=> Phosphoenolpyruvate + H2O (R00658, EC 4.2.1.11). Catalysed by enolase 1/2/3: EYR00_07025, EYR00_08445.
6) Phosphoenolpyruvate => Pyruvate. ATP + Pyruvate <=> ADP + Phosphoenolpyruvate (R00200, EC 2.7.1.40). Catalysed by pyruvate kinase: pyk (EYR00_04945), pyk (EYR00_05125).

Reaction sequence 7:
1) L-Glutamate => N-Acetyl-L-glutamate. Acetyl-CoA + L-Glutamate <=> CoA + N-Acetyl-L-glutamate (R00259, EC 2.3.1.1). Catalysed by glutamate N-acetyltransferase / amino-acid N-acetyltransferase: argJ (EYR00_11375); N-acetylglutamate synthase: EYR00_09665.
2) N-Acetyl-L-glutamate => N-Acetyl-L-glutamate 5-phosphate. ATP + N-Acetyl-L-glutamate <=> ADP + N-Acetyl-L-glutamate 5-phosphate (R02649, EC 2.7.2.8). Catalysed by acetylglutamate kinase: argB (EYR00_11370).
3) N-Acetyl-L-glutamate 5-phosphate => N-Acetyl-L-glutamate 5-semialdehyde. N-Acetyl-L-glutamate 5-semialdehyde + Orthophosphate + NADP+ <=> N-Acetyl-L-glutamate 5-phosphate + NADPH + H+ (R03443, EC 1.2.1.38). Catalysed by N-acetyl-gamma-glutamyl-phosphate reductase: EYR00_11380.
4) N-Acetyl-L-glutamate 5-semialdehyde => N-Acetylornithine. N-Acetylornithine + 2-Oxoglutarate <=> N-Acetyl-L-glutamate 5-semialdehyde + L-Glutamate (R02283, EC 2.6.1.11). Catalysed by acetylornithine/N-succinyldiaminopimelate aminotransferase: EYR00_10595.
5) N-Acetylornithine => L-Ornithine. N-Acetylornithine + L-Glutamate <=> L-Ornithine + N-Acetyl-L-glutamate (R02282, EC 2.3.1.35). Catalysed by glutamate N-acetyltransferase / amino-acid N-acetyltransferase: argJ.

Reaction sequence 8:
1) D-Fructose 6-phosphate + D-Glyceraldehyde 3-phosphate <=> D-Erythrose 4-phosphate + D-Xylulose 5-phosphate (R01067, EC 2.2.1.1). Catalysed by transketolase: tkt (EYR00_02725), tkt (EYR00_07825), EYR00_15035, EYR00_15040.
2) D-Erythrose 4-phosphate + D-Fructose 6-phosphate <=> Sedoheptulose 7-phosphate + D-Glyceraldehyde 3-phosphate. Sedoheptulose 7-phosphate + D-Glyceraldehyde 3-phosphate <=> D-Erythrose 4-phosphate + D-Fructose 6-phosphate (R08575, EC 2.2.1.2). Catalysed by transaldolase: fsa (EYR00_02720).
3) Sedoheptulose 7-phosphate + D-Glyceraldehyde 3-phosphate <=> D-Ribose 5-phosphate + D-Xylulose 5-phosphate (R01641, EC 2.2.1.1). Catalysed by transketolase: tkt, EYR00_15035, EYR00_15040.
4) D-Xylulose 5-phosphate <=> D-Ribulose 5-phosphate. D-Ribulose 5-phosphate <=> D-Xylulose 5-phosphate (R01529, EC 5.1.3.1). Catalysed by ribulose-phosphate 3-epimerase: rpe (EYR00_03905), EYR00_11620, rpe (EYR00_14410).
5) D-Ribulose 5-phosphate <=> D-Ribose 5-phosphate. D-Ribose 5-phosphate <=> D-Ribulose 5-phosphate (R01056, EC 5.3.1.6). Catalysed by ribose 5-phosphate isomerase B: rpiB (EYR00_00570), rpiB (EYR00_11605), rpiB (EYR00_14395).

Reaction sequence 9:
1) Oxaloacetate + Acetyl-CoA => Citrate. Citrate + CoA <=> Acetyl-CoA + H2O + Oxaloacetate (R00351, EC 2.3.3.5). Catalysed by 2-methylcitrate synthase: EYR00_07990.
2) Citrate => Isocitrate. Citrate <=> cis-Aconitate + H2O (R01325, EC 4.2.1.3). Catalysed by aconitate hydratase A / 2-methylisocitrate dehydratase: EYR00_01950. Then: Isocitrate <=> cis-Aconitate + H2O (R01900, EC 4.2.1.3). Catalysed by aconitate hydratase A / 2-methylisocitrate dehydratase: EYR00_01950. Alternatively: Citrate <=> Isocitrate (R01324, EC 4.2.1.3). Catalysed by aconitate hydratase A / 2-methylisocitrate dehydratase: EYR00_01950.
3) Isocitrate => 2-Oxoglutarate. Isocitrate + NAD+ <=> 2-Oxoglutarate + CO2 + NADH + H+ (R00709, EC 1.1.1.41). Catalysed by isocitrate dehydrogenase (NAD+): EYR00_01955.

Reaction sequence 10:
1) L-Glutamate => L-Glutamyl 5-phosphate. ATP + L-Glutamate <=> ADP + L-Glutamyl 5-phosphate (R00239, EC 2.7.2.11). Catalysed by glutamate 5-kinase: proB (EYR00_08280).
2) L-Glutamyl 5-phosphate => L-Glutamate 5-semialdehyde. L-Glutamate 5-semialdehyde + Orthophosphate + NADP+ <=> L-Glutamyl 5-phosphate + NADPH + H+ (R03313, EC 1.2.1.41). Catalysed by glutamate-5-semialdehyde dehydrogenase: EYR00_08275.
3) L-Glutamate 5-semialdehyde => (S)-1-Pyrroline-5-carboxylate. L-Glutamate 5-semialdehyde <=> (S)-1-Pyrroline-5-carboxylate + H2O (R03314). Non-enzymatic.
4) (S)-1-Pyrroline-5-carboxylate => L-Proline. L-Proline + NADP+ <=> (S)-1-Pyrroline-5-carboxylate + NADPH + H+ (R01251, EC 1.5.1.2). Catalysed by pyrroline-5-carboxylate reductase: proC (EYR00_10020).

Reaction sequence 11:
1) Carbamoyl phosphate + L-Ornithine => L-Citrulline. Carbamoyl phosphate + L-Ornithine <=> Orthophosphate + L-Citrulline (R01398, EC 2.1.3.3). Catalysed by ornithine carbamoyltransferase: argF (EYR00_11465).
2) L-Citrulline + L-Aspartate => N-(L-Arginino)succinate. ATP + L-Citrulline + L-Aspartate <=> AMP + Diphosphate + N-(L-Arginino)succinate (R01954, EC 6.3.4.5). Catalysed by argininosuccinate synthase: EYR00_11400.
3) N-(L-Arginino)succinate => L-Arginine + Fumarate. N-(L-Arginino)succinate <=> Fumarate + L-Arginine (R01086, EC 4.3.2.1). Catalysed by argininosuccinate lyase: argH (EYR00_11405).

Reaction sequence 12:
1) L-Serine => O-Acetyl-L-serine. L-Serine + Acetyl-CoA <=> O-Acetyl-L-serine + CoA (R00586, EC 2.3.1.30). Catalysed by serine O-acetyltransferase: cysE (EYR00_04095).
2) O-Acetyl-L-serine + Hydrogen sulfide => L-Cysteine. O-Acetyl-L-serine + Hydrogen sulfide <=> L-Cysteine + Acetate (R00897, EC 2.5.1.47). Catalysed by cysteine synthase: cysK (EYR00_05460), cysK (EYR00_05465).

Reaction sequence 13 (genes listed for only part of it):
1) L-Aspartate => 4-Phospho-L-aspartate. Reaction R00480 (EYR00_07885, EYR00_11085, EYR00_12975, EYR00_15155), as in step 1 of reaction sequence 2.
2) 4-Phospho-L-aspartate => L-Aspartate 4-semialdehyde. Reaction R02291 (EYR00_12980), as in step 2 of reaction sequence 2.
3) L-Aspartate 4-semialdehyde => (2S,4S)-4-Hydroxy-2,3,4,5-tetrahydrodipicolinate. Reaction R10147 (EYR00_07880, EYR00_15150), as in step 3 of reaction sequence 3.
4) (2S,4S)-4-Hydroxy-2,3,4,5-tetrahydrodipicolinate => 2,3,4,5-Tetrahydrodipicolinate. Reaction R04198 (EYR00_15145), as in step 4 of reaction sequence 3. Alternatively: Reaction R04199 (EYR00_15145), as in step 4 of reaction sequence 3.
5) 2,3,4,5-Tetrahydrodipicolinate => N-Succinyl-2-L-amino-6-oxoheptanedioate. Reaction R04365. No gene is listed for this step.
6) N-Succinyl-2-L-amino-6-oxoheptanedioate => N-Succinyl-LL-2,6-diaminoheptanedioate. N-Succinyl-LL-2,6-diaminoheptanedioate + 2-Oxoglutarate <=> N-Succinyl-2-L-amino-6-oxoheptanedioate + L-Glutamate (R04475, EC 2.6.1.17). Catalysed by acetylornithine/N-succinyldiaminopimelate aminotransferase: EYR00_10595.
7) N-Succinyl-LL-2,6-diaminoheptanedioate => LL-2,6-Diaminoheptanedioate. N-Succinyl-LL-2,6-diaminoheptanedioate + H2O <=> Succinate + LL-2,6-Diaminoheptanedioate (R02734, EC 3.5.1.18). Catalysed by succinyl-diaminopimelate desuccinylase: pepV (EYR00_05435), EYR00_15245.
8) LL-2,6-Diaminoheptanedioate => meso-2,6-Diaminoheptanedioate. Reaction R02735 (EYR00_10610), as in step 6 of reaction sequence 3.
9) meso-2,6-Diaminoheptanedioate => L-Lysine. Reaction R00451 (lysA), as in step 7 of reaction sequence 3.

Reaction sequence 14 (genes listed for only part of it):
1) Phosphoenolpyruvate + D-Erythrose 4-phosphate => 2-Dehydro-3-deoxy-D-arabino-heptonate 7-phosphate. Phosphoenolpyruvate + D-Erythrose 4-phosphate + H2O <=> 2-Dehydro-3-deoxy-D-arabino-heptonate 7-phosphate + Orthophosphate (R01826, EC 2.5.1.54). Catalysed by 3-deoxy-7-phosphoheptulonate synthase: aroF (EYR00_04750), aroF (EYR00_06125).
2) 2-Dehydro-3-deoxy-D-arabino-heptonate 7-phosphate => 3-Dehydroquinate. 2-Dehydro-3-deoxy-D-arabino-heptonate 7-phosphate <=> 3-Dehydroquinate + Orthophosphate (R03083, EC 4.2.3.4). Catalysed by 3-dehydroquinate synthase: aroB (EYR00_06130).
3) 3-Dehydroquinate => 3-Dehydroshikimate. 3-Dehydroquinate <=> 3-Dehydroshikimate + H2O (R03084, EC 4.2.1.10). Catalysed by 3-dehydroquinate dehydratase I: aroD (EYR00_12440).
4) 3-Dehydroshikimate => Shikimate. Reaction R02413. No gene is listed for this step.
5) Shikimate => Shikimate 3-phosphate. ATP + Shikimate <=> ADP + Shikimate 3-phosphate (R02412, EC 2.7.1.71). Catalysed by shikimate kinase: EYR00_06150.
6) Shikimate 3-phosphate => 5-O-(1-Carboxyvinyl)-3-phosphoshikimate. Phosphoenolpyruvate + Shikimate 3-phosphate <=> Orthophosphate + 5-O-(1-Carboxyvinyl)-3-phosphoshikimate (R03460, EC 2.5.1.19). Catalysed by 3-phosphoshikimate 1-carboxyvinyltransferase: aroA (EYR00_06135).
7) 5-O-(1-Carboxyvinyl)-3-phosphoshikimate => Chorismate. 5-O-(1-Carboxyvinyl)-3-phosphoshikimate <=> Chorismate + Orthophosphate (R01714, EC 4.2.3.5). Catalysed by chorismate synthase: EYR00_06140.

Reaction sequence 15:
1) Chorismate <=> Prephenate (R01715, EC 5.4.99.5). Catalysed by chorismate mutase / prephenate dehydratase: pheA (EYR00_06145).
2) Prephenate => 3-(4-Hydroxyphenyl)pyruvate. Prephenate + NAD+ <=> 3-(4-Hydroxyphenyl)pyruvate + CO2 + NADH + H+ (R01728, EC 1.3.1.12). Catalysed by prephenate dehydrogenase: EYR00_09245.
3) 3-(4-Hydroxyphenyl)pyruvate => L-Tyrosine. L-Tyrosine + 2-Oxoglutarate <=> 3-(4-Hydroxyphenyl)pyruvate + L-Glutamate (R00734, EC 2.6.1.9). Catalysed by histidinol-phosphate aminotransferase: EYR00_04535.

Reaction sequence 16 (genes listed for only part of it):
1) Pyruvate => (R)-2-Methylmalate. Reaction R07399. No gene is listed for this step.
2) (R)-2-Methylmalate => 2-Methylmaleate. (R)-2-Methylmalate <=> 2-Methylmaleate + H2O (R03896, EC 4.2.1.35). Catalysed by 3-isopropylmalate/(R)-2-methylmalate dehydratase large subunit: leuC (EYR00_14225); 3-isopropylmalate/(R)-2-methylmalate dehydratase small subunit: leuD (EYR00_14220).
3) 2-Methylmaleate => D-erythro-3-Methylmalate. 2-Methylmaleate + H2O <=> D-erythro-3-Methylmalate (R03898, EC 4.2.1.35). Catalysed by 3-isopropylmalate/(R)-2-methylmalate dehydratase large subunit: leuC; 3-isopropylmalate/(R)-2-methylmalate dehydratase small subunit: leuD.
4) D-erythro-3-Methylmalate => 2-Oxobutanoate. 2-Oxobutanoate + CO2 + NADH + H+ <=> D-erythro-3-Methylmalate + NAD+ (R00994, EC 1.1.1.85). Catalysed by 3-isopropylmalate dehydrogenase: leuB (EYR00_14215).

Reaction sequence 17 (genes listed for only part of it):
1) L-Methionine => S-Adenosyl-L-methionine. Orthophosphate + Diphosphate + S-Adenosyl-L-methionine <=> ATP + L-Methionine + H2O (R00177, EC 2.5.1.6). Catalysed by S-adenosylmethionine synthetase: EYR00_06580.
2) S-Adenosyl-L-methionine => S-Adenosyl-L-homocysteine. Reaction R10404. No gene is listed for this step.
3) S-Adenosyl-L-homocysteine => S-Ribosyl-L-homocysteine. S-Adenosyl-L-homocysteine + H2O <=> S-Ribosyl-L-homocysteine + Adenine (R00194, EC 3.2.2.9). Catalysed by adenosylhomocysteine nucleosidase: EYR00_07760.
4) S-Ribosyl-L-homocysteine => L-Homocysteine. S-Ribosyl-L-homocysteine <=> (S)-4,5-Dihydroxypentane-2,3-dione + L-Homocysteine (R01291, EC 4.4.1.21). Catalysed by S-ribosylhomocysteine lyase: EYR00_10785.
5) L-Homocysteine => L-Cystathionine. Reaction R10305. No gene is listed for this step.
6) L-Cystathionine => L-Cysteine. Reaction R01001. No gene is listed for this step.

Reaction sequence 18 (genes listed for only part of it):
1) 3-Phospho-D-glycerate <=> 3-Phosphonooxypyruvate. 3-Phospho-D-glycerate + NAD+ <=> 3-Phosphonooxypyruvate + NADH + H+ (R01513, EC 1.1.1.95). Catalysed by D-3-phosphoglycerate dehydrogenase / 2-oxoglutarate reductase: EYR00_03510.
2) 3-Phosphonooxypyruvate <=> O-Phospho-L-serine. O-Phospho-L-serine + 2-Oxoglutarate <=> 3-Phosphonooxypyruvate + L-Glutamate (R04173, EC 2.6.1.52). Catalysed by phosphoserine aminotransferase: serC (EYR00_03505).
3) O-Phospho-L-serine => L-Serine. Reaction R00582. No gene is listed for this step.

Reaction sequence 19 (genes listed for only part of it):
1) D-Ribulose 5-phosphate + Formaldehyde <=> D-arabino-Hex-3-ulose 6-phosphate. Reaction R05338. No gene is listed for this step.
2) D-arabino-Hex-3-ulose 6-phosphate <=> D-Fructose 6-phosphate. Reaction R05339. No gene is listed for this step.
3) D-Fructose 6-phosphate <=> D-Fructose 1,6-bisphosphate. ATP + D-Fructose 6-phosphate <=> ADP + D-Fructose 1,6-bisphosphate (R00756, EC 2.7.1.11). Catalysed by 6-phosphofructokinase 1: pfkA (EYR00_04525), pfkA (EYR00_04940); ATP-dependent phosphofructokinase / diphosphate-dependent phosphofructokinase: EYR00_05475, EYR00_06900, EYR00_14825, EYR00_15025.
4) D-Fructose 1,6-bisphosphate <=> D-Glyceraldehyde 3-phosphate. D-Fructose 1,6-bisphosphate <=> Glycerone phosphate + D-Glyceraldehyde 3-phosphate (R01068, EC 4.1.2.13). Catalysed by fructose-bisphosphate aldolase, class I: EYR00_04435; fructose-bisphosphate aldolase, class II: fba (EYR00_01705).

Further reactions:
  2,3,4,5-Tetrahydrodipicolinate => N-Acetyl-L-2-amino-6-oxopimelate. 2,3,4,5-Tetrahydrodipicolinate + Acetyl-CoA + H2O <=> N-Acetyl-L-2-amino-6-oxopimelate + CoA (R04364, EC 2.3.1.89). Catalysed by tetrahydrodipicolinate N-acetyltransferase: dapD (EYR00_10605).
  L-2-Amino-6-oxoheptanedioate => meso-2,6-Diaminoheptanedioate. meso-2,6-Diaminoheptanedioate + NADP+ + H2O <=> L-2-Amino-6-oxoheptanedioate + Ammonia + NADPH + H+ (R02755, EC 1.4.1.16). Catalysed by diaminopimelate dehydrogenase: EYR00_08115.
  L-Threonine => 2-Oxobutanoate. L-Threonine <=> 2-Oxobutanoate + Ammonia (R00996, EC 4.3.1.19). Catalysed by threonine dehydratase: EYR00_13210.
  O-Phospho-L-homoserine => L-Threonine. O-Phospho-L-homoserine + H2O <=> L-Threonine + Orthophosphate (R01466, EC 4.2.3.1). Catalysed by threonine synthase: EYR00_12965.
  Prephenate => Phenylpyruvate. Prephenate <=> Phenylpyruvate + H2O + CO2 (R01373, EC 4.2.1.51). Catalysed by chorismate mutase / prephenate dehydratase: pheA.
  Phenylpyruvate => L-Phenylalanine. L-Phenylalanine + 2-Oxoglutarate <=> Phenylpyruvate + L-Glutamate (R00694, EC 2.6.1.9). Catalysed by histidinol-phosphate aminotransferase: EYR00_04535.
  L-Arogenate => L-Phenylalanine. L-Arogenate <=> L-Phenylalanine + H2O + CO2 (R00691, EC 4.2.1.51). Catalysed by chorismate mutase / prephenate dehydratase: pheA.
  D-Ribose 5-phosphate => 5-Phospho-alpha-D-ribose 1-diphosphate. ATP + D-Ribose 5-phosphate <=> AMP + 5-Phospho-alpha-D-ribose 1-diphosphate (R01049, EC 2.7.6.1). Catalysed by ribose-phosphate pyrophosphokinase: EYR00_00965.
  3-Methyl-2-oxobutanoic acid => alpha-Isopropylmalate. alpha-Isopropylmalate + CoA <=> Acetyl-CoA + 3-Methyl-2-oxobutanoic acid + H2O (R01213, EC 2.3.3.13). Catalysed by 2-isopropylmalate synthase: leuA (EYR00_14240).
  alpha-Isopropylmalate => (2R,3S)-3-Isopropylmalate. (2R,3S)-3-Isopropylmalate <=> alpha-Isopropylmalate (R10170, EC 4.2.1.33). Catalysed by 3-isopropylmalate/(R)-2-methylmalate dehydratase large subunit: leuC; 3-isopropylmalate/(R)-2-methylmalate dehydratase small subunit: leuD.
  (2R,3S)-3-Isopropylmalate => 4-Methyl-2-oxopentanoate. (2R,3S)-3-Isopropylmalate + NAD+ <=> 4-Methyl-2-oxopentanoate + CO2 + NADH + H+ (R10052, EC 1.1.1.85). Catalysed by 3-isopropylmalate dehydrogenase: leuB.
  L-Aspartate => L-Asparagine. ATP + L-Aspartate + Ammonia <=> AMP + Diphosphate + L-Asparagine (R00483, EC 6.3.1.1). Catalysed by aspartate--ammonia ligase: EYR00_08335.
  L-Aspartate => L-Asparagine. ATP + L-Aspartate + L-Glutamine + H2O <=> AMP + Diphosphate + L-Asparagine + L-Glutamate (R00578, EC 6.3.5.4). Catalysed by asparagine synthase (glutamine-hydrolysing): asnB (EYR00_12430), EYR00_13230, asnB (EYR00_13420).
  L-Glutamate => L-Glutamine. ATP + L-Glutamate + Ammonia <=> ADP + Orthophosphate + L-Glutamine (R00253, EC 6.3.1.2). Catalysed by glutamine synthetase: EYR00_01815.
  L-Glutamine => L-Glutamate. 2 L-Glutamate + NADP+ <=> L-Glutamine + 2-Oxoglutarate + NADPH + H+ (R00114, EC 1.4.1.13). Catalysed by glutamate synthase (NADPH) large chain: gltB (EYR00_13720); glutamate synthase (NADPH) small chain: gltA (EYR00_13540), EYR00_13715.
  L-Threonine <=> Glycine. L-Threonine <=> Glycine + Acetaldehyde (R00751, EC 4.1.2.48). Catalysed by threonine aldolase: EYR00_13755.
  Glycine <=> L-Serine. 5,10-Methylenetetrahydrofolate + Glycine + H2O <=> Tetrahydrofolate + L-Serine (R00945, EC 2.1.2.1). Catalysed by glycine hydroxymethyltransferase: EYR00_00575.
  L-Serine => Pyruvate. L-Serine <=> Pyruvate + Ammonia (R00220, EC 4.3.1.17, 4.3.1.19). Catalysed by L-serine dehydratase: EYR00_09400; threonine dehydratase: EYR00_13210.
  (S)-1-Pyrroline-5-carboxylate => L-Proline. L-Proline + NAD+ <=> (S)-1-Pyrroline-5-carboxylate + NADH + H+ (R01248, EC 1.5.1.2). Catalysed by pyrroline-5-carboxylate reductase: proC.
  O-Phospho-L-serine => L-Cysteine. O-Phospho-L-serine + Hydrogen sulfide <=> L-Cysteine + Orthophosphate (R07274, EC 2.5.1.47). Catalysed by cysteine synthase: cysK.
  L-Histidinol => L-Histidine. L-Histidinol + 2 NAD+ + H2O <=> L-Histidine + 2 NADH + 2 H+ (R01158, EC 1.1.1.23). Catalysed by histidinol dehydrogenase: hisD.
  L-Leucine <=> 4-Methyl-2-oxopentanoate. L-Leucine + 2-Oxoglutarate <=> 4-Methyl-2-oxopentanoate + L-Glutamate (R01090, EC 2.6.1.42). Catalysed by branched-chain amino acid aminotransferase: EYR00_07985.

The pathway described above: Biosynthesis of amino acids - Thomasclavelia ramosa
KEGG pathway erm01230
Class: Pathway map

This map presents a modular architecture of the biosynthesis pathways of twenty amino acids, which may be viewed as consisting of the core part and its extensions. The core part is the KEGG module for conversion of three-carbon compounds from glyceraldehyde-3P to pyruvate, together with the pathways around serine and glycine. This KEGG module is the most conserved one in the KEGG MODULE database and is found in almost all the completely sequenced genomes. The extensions are the pathways containing the reaction modules RM001, RM033, RM032, and RM002 for biosynthesis of branched-chain amino acids (left) and basic amino acids (bottom), and the pathways for biosynthesis of histidine and aromatic amino acids (top right). It is interesting to note that the so-called essential amino acids that cannot be synthesized in human and other organisms generally appear in these extensions. Furthermore, the bottom extension of basic amino acids appears to be most divergent containing multiple pathways for lysine biosynthesis and multiple gene sets for arginine biosynthesis.

Modules complete in this genome:
  Lysine biosynthesis, DAP dehydrogenase pathway, aspartate => lysine (M00526)
  Lysine biosynthesis, DAP aminotransferase pathway, aspartate => lysine (M00527)
  Valine/isoleucine biosynthesis, pyruvate => valine / 2-oxobutanoate => isoleucine (M00019)
  Cysteine biosynthesis, serine => cysteine (M00021)
  Tryptophan biosynthesis, chorismate => tryptophan (M00023)
  Histidine biosynthesis, PRPP => histidine (M00026)
  Ornithine biosynthesis, glutamate => ornithine (M00028)
  Citrate cycle, first carbon oxidation, oxaloacetate => 2-oxoglutarate (M00010)
  Glycolysis, core module involving three-carbon compounds (M00002)
  PRPP biosynthesis, ribose-5P => PRPP (M00005)
  Pentose phosphate pathway, non-oxidative phase, fructose-6P => ribose-5P (M00007)
  Proline biosynthesis, glutamate => proline (M00015)
  Methionine biosynthesis, aspartate => homoserine => methionine (M00017)
  Threonine biosynthesis, aspartate => homoserine => threonine (M00018)
  Isoleucine biosynthesis, threonine => 2-oxobutanoate => isoleucine (M00570)
  Leucine biosynthesis, 2-oxoisovalerate => 2-oxoisocaproate (M00432)
  Arginine biosynthesis, ornithine => arginine (M00844)
